# Ascorbate and aldarate metabolism - Streptococcus pyogenes MGAS8232 (serotype M18)
KEGG pathway spm00053
Organism: Streptococcus pyogenes MGAS8232 (serotype M18) (Prokaryotes > Bacteria > Bacilli > Streptococcus)
Genes are placed on KEGG's reference pathway by orthology. The organism may not use every step.
Class: Metabolism > Carbohydrate metabolism

[Ascorbate degradation, ascorbate => D-xylulose-5P (module M00550, complete in this genome)]
1) Ascorbate => L-Ascorbate 6-phosphate. Protein N(pi)-phospho-L-histidine + Ascorbate <=> Protein histidine + L-Ascorbate 6-phosphate (R07671, EC 2.7.1.194). Catalysed by ascorbate PTS system EIIA or EIIAB component: spyM18_0175, spyM18_2018; ascorbate PTS system EIIB component: spyM18_0174, spyM18_2017; ascorbate PTS system EIIC component: spyM18_0173, spyM18_2016.
2) L-Ascorbate 6-phosphate => 3-Dehydro-L-gulonate 6-phosphate. L-Ascorbate 6-phosphate + H2O <=> 3-Dehydro-L-gulonate 6-phosphate (R07677, EC 3.1.1.-). Catalysed by L-ascorbate 6-phosphate lactonase: spyM18_0180.
3) 3-Dehydro-L-gulonate 6-phosphate => L-Xylulose 5-phosphate. 3-Dehydro-L-gulonate 6-phosphate + H+ <=> L-Xylulose 5-phosphate + CO2 (R07125, EC 4.1.1.85). Catalysed by 3-dehydro-L-gulonate-6-phosphate decarboxylase: spyM18_0176.
4) L-Xylulose 5-phosphate => L-Ribulose 5-phosphate. L-Ribulose 5-phosphate <=> L-Xylulose 5-phosphate (R03244, EC 5.1.3.22). Catalysed by L-ribulose-5-phosphate 3-epimerase: spyM18_0177.
5) L-Ribulose 5-phosphate <=> D-Xylulose 5-phosphate (R05850, EC 5.1.3.4). Catalysed by L-ribulose-5-phosphate 4-epimerase: spyM18_0178.

[Further reactions]
UDP-glucose => UDP-glucuronate. UDP-glucose + H2O + 2 NAD+ <=> UDP-glucuronate + 2 NADH + 2 H+ (R00286, EC 1.1.1.22). Catalysed by UDPglucose 6-dehydrogenase: hasB (spyM18_2237), spyM18_0608.

[Modules complete in this genome]
Ascorbate degradation, ascorbate => D-xylulose-5P (M00550)
